Reactions with no subsystem in Limosilactobacillus reuteri (part 1 of 2)
Subsystem of Lactobacillus reuteri strain KLR1002 (Tjmoutinho/Lactobacillus), a genome-scale metabolic model of Limosilactobacillus reuteri. It holds 276 reactions and 211 genes.

reaction | equation | compartment | EC | gene rule | PMID
N-Acyl-L-aspartate amidohydrolase | H2O + N-Acyl-L-aspartate ⇌ L-Aspartate + Carboxylic acid | cytosol | 3.5.1.15 | 1598_._294_._peg_._354 | -
aminopeptidase | H2O + gly-asp-L ⇌ Glycine + L-Aspartate | cytosol | 3.4.13.18 | 1598_._294_._peg_._296 or 1598_._294_._peg_._2000 | -
Gly-Phe aminopeptidase | H2O + Gly-Phe ⇌ Glycine + L-Phenylalanine | cytosol | 3.4.11.2 | 1598_._294_._peg_._296 or 1598_._294_._peg_._2000 | -
aminopeptidase | H2O + L-alanylglycine ⇌ Glycine + L-Alanine | cytosol | 3.4.13.18 | 1598_._294_._peg_._296 or 1598_._294_._peg_._2000 | -
Gly-Try aminopeptidase | H2O + Gly-Tyr ⇌ Glycine + L-Tyrosine | cytosol | 3.4.11.2 | 1598_._294_._peg_._296 or 1598_._294_._peg_._2000 | -
aminopeptidase | H2O + Gly-Gln ⇌ Glycine + L-Glutamine | cytosol | 3.4.13.18 | 1598_._294_._peg_._296 or 1598_._294_._peg_._2000 | -
Gly-Cys aminopeptidase | H2O + Gly-Cys ⇌ Glycine + L-Cysteine | cytosol | 3.4.11.2 | 1598_._294_._peg_._296 or 1598_._294_._peg_._2000 | -
methionyl aminopeptidase | H2O + gly-glu-L ⇌ L-Glutamate + Glycine | cytosol | - | 1598_._294_._peg_._296 or 1598_._294_._peg_._2000 | -
10-Formyltetrahydrofolate:L-glutamate ligase (ADP-forming) | ATP + L-Glutamate + 10-Formyltetrahydrofolate → ADP + Phosphate + H+ + 10-Formyl-THF-L-glutamate | cytosol | 6.3.2.12, 6.3.2.17 | (1598_._294_._peg_._25 or 1598_._294_._peg_._771) and (1598_._294_._peg_._25 or 1598_._294_._peg_._771) | -
methionyl aminopeptidase | H2O + ala-L-glu-L ⇌ L-Glutamate + L-Alanine | cytosol | - | 1598_._294_._peg_._296 or 1598_._294_._peg_._2000 | -
4-Hydroxy-L-glutamate:2-oxoglutarate aminotransferase | 2-Oxoglutarate + 4-Hydroxy-L-glutamate ⇌ L-Glutamate + 4-Hydroxy-2-oxoglutarate | cytosol | 2.6.1.23 | 1598_._294_._peg_._2068 or 1598_._294_._peg_._297 or 1598_._294_._peg_._49 | -
ATP:L-glutamate 1-phosphotransferase | ATP + L-Glutamate + H+ ⇌ ADP + L-Glutamyl 1-phosphate | cytosol | 2.7.2.13 | 1598_._294_._peg_._2275 | -
GramPositiveBiomass auto biomass | 41.2914 ATP + 0.00793966 NAD + 0.00793966 NADP + 0.00793966 CoA + 0.00793966 FAD + 0.00793966 Pyridoxal phosphate + 0.00793966 S-Adenosyl-L-methionine + 0.261005 L-Glutamate + 0.00793966 Heme + 0.00793966 Mn2+ + 0.409331 Glycine + 0.00793966 Zn2+ + 0.267561 L-Alanine + 0.0424026 GTP + 0.323695 L-Lysine + 0.148326 L-Aspartate + 0.00793966 GSH + 0.00793966 Sulfate + 0.193398 L-Arginine + 0.0261242 CTP + 0.261005 L-Glutamine + 0.216753 L-Serine + 0.00793966 TPP + 0.00793966 Cu2+ + 0.113498 L-Methionine + 0.0282247 UTP + 0.00793966 Ca2+ + 0.0544956 L-Tryptophan + 0.176189 L-Phenylalanine + 41.257 H+ + 0.11104 L-Tyrosine + 0.056954 L-Cysteine + 0.00793966 Tetrahydrofolate + 0.00793966 Cl- + 0.34746 L-Leucine + 0.0165264 dATP + 0.00793966 Putrescine + 0.0819482 L-Histidine + 0.161028 L-Proline + 0.148326 L-Asparagine + 0.00793966 Co2+ + 0.307716 L-Valine + 0.186842 L-Threonine + 0.00793966 Calomide + 0.00793966 10-Formyltetrahydrofolate + 0.00793966 K+ + 0.00793966 Riboflavin + 0.0103502 dGTP + 0.00793966 Mg + 0.00793966 Spermidine + 0.270429 L-Isoleucine + 0.00793966 5-Methyltetrahydrofolate + 0.0103502 dCTP + 0.0165264 TTP + 0.00793966 Siroheme + 0.00180606 Bactoprenyl diphosphate + 0.00793966 Fe2+ + 0.00793966 fe3 + 0.00180606 tcam + 0.00793966 ACP + 0.00793966 2-Demethylmenaquinone 8 + 0.00793966 Menaquinone 8 + 0.00858713 phosphatidylethanolamine dioctadecanoyl + 0.00858713 Phosphatidylglycerol dioctadecanoyl + 0.00793966 Ubiquinone-8 + 0.00180606 Peptidoglycan polymer (n subunits) + 0.00180606 glycerol teichoic acid (n=45), linked, unsubstituted + 0.00180606 glycerol teichoic acid (n=45), linked, D-ala substituted + 0.00180606 glycerol teichoic acid (n=45), linked, glucose substituted + 0.00858713 Diisoheptadecanoylphosphatidylethanolamine + 0.00858713 Dianteisoheptadecanoylphosphatidylethanolamine + 0.00858713 Diisoheptadecanoylphosphatidylglycerol + 0.00858713 Dianteisoheptadecanoylphosphatidylglycerol + 0.00180606 Stearoyllipoteichoic acid (n=24), linked, unsubstituted + 0.00180606 Isoheptadecanoyllipoteichoic acid (n=24), linked, unsubstituted + 0.00180606 Anteisoheptadecanoyllipoteichoic acid (n=24), linked, unsubstituted + 0.00180606 Stearoyllipoteichoic acid (n=24), linked, glucose substituted + 0.00180606 Isoheptadecanoyllipoteichoic acid (n=24), linked, glucose substituted + 0.00180606 Anteisoheptadecanoyllipoteichoic acid (n=24), linked, glucose substituted + 0.00180606 Stearoyllipoteichoic acid (n=24), linked, N-acetyl-D-glucosamine + 0.00180606 Isoheptadecanoyllipoteichoic acid (n=24), linked, N-acetyl-D-glucosamine + 0.00180606 Anteisoheptadecanoyllipoteichoic acid (n=24), linked, N-acetyl-D-glucosamine + 0.00180606 Stearoyllipoteichoic acid (n=24), linked, D-alanine substituted + 0.00180606 Isoheptadecanoyllipoteichoic acid (n=24), linked, D-alanine substituted + 0.00180606 Anteisoheptadecanoyllipoteichoic acid (n=24), linked, D-alanine substituted + 0.00858713 Stearoylcardiolipin (B. subtilis) + 0.00858713 Isoheptadecanoylcardiolipin (B. subtilis) + 0.00858713 Anteisoheptadecanoylcardiolipin (B. subtilis) + Protein biosynthesis + DNA replication + RNA transcription → 45.354 H2O + 41.257 ADP + 41.2491 Phosphate + 0.184899 PPi + 0.00793966 Dimethylbenzimidazole + 0.00793966 Cobinamide + Biomass + 0.00793966 apo-ACP + 0.00722423 Peptidoglycan polymer (n-1 subunits) | cytosol | - | - | -
Peptidoglycan subunit synthesis | Undecaprenyl-diphospho-N-acetylmuramoyl--N-acetylglucosamine-L-ala-D-glu-meso-2-6-diaminopimeloyl-D-ala-D-ala + Peptidoglycan polymer (n-1 subunits) ⇌ Bactoprenyl diphosphate + Peptidoglycan polymer (n subunits) | cytosol | - | 1598_._294_._peg_._1089 or 1598_._294_._peg_._921 | -
Teichoic acid (unsubstituted) export | Prenol-45n teichoic acid + Peptidoglycan polymer (n-1 subunits) → H+ + Undecaprenylphosphate + glycerol teichoic acid (n=45), linked, unsubstituted | cytosol | 3.6.3.40 | - | -
Teichoic acid (D-alanine substituted) export | Prenol-45n teichoic acid-alanine substituted + Peptidoglycan polymer (n-1 subunits) → H+ + Undecaprenylphosphate + glycerol teichoic acid (n=45), linked, D-ala substituted | cytosol | 3.6.3.40 | - | -
Teichoic acid (glucose substituted) export | Prenol-45n teichoic acid-glucose substituted + Peptidoglycan polymer (n-1 subunits) → H+ + Undecaprenylphosphate + glycerol teichoic acid (n=45), linked, glucose substituted | cytosol | 3.6.3.40 | - | -
methionyl aminopeptidase | H2O + ala-L-Thr-L ⇌ L-Alanine + L-Threonine | cytosol | - | 1598_._294_._peg_._296 or 1598_._294_._peg_._2000 | -
aminopeptidase | H2O + Ala-Gln ⇌ L-Alanine + L-Glutamine | cytosol | 3.4.13.18 | 1598_._294_._peg_._296 or 1598_._294_._peg_._2000 | -
aminopeptidase | H2O + ala-L-asp-L ⇌ L-Alanine + L-Aspartate | cytosol | 3.4.13.18 | 1598_._294_._peg_._296 or 1598_._294_._peg_._2000 | -
aminopeptidase | H2O + Ala-His ⇌ L-Alanine + L-Histidine | cytosol | 3.4.13.18 | 1598_._294_._peg_._296 or 1598_._294_._peg_._2000 | -
methionyl aminopeptidase | H2O + H+ + met-L-ala-L ⇌ L-Alanine + L-Methionine | cytosol | - | 1598_._294_._peg_._296 or 1598_._294_._peg_._2000 | -
aminopeptidase | H2O + Gly-Met ⇌ Glycine + L-Methionine | cytosol | 3.4.13.18 | 1598_._294_._peg_._296 or 1598_._294_._peg_._2000 | -
Gly-Leu aminopeptidase | H2O + Gly-Leu ⇌ Glycine + L-Leucine | cytosol | 3.4.11.2 | 1598_._294_._peg_._296 or 1598_._294_._peg_._2000 | -
Glycodeoxycholate amidohydrolase | H2O + Glycodeoxycholate ⇌ Glycine + Deoxycholate | cytosol | 3.5.1.24 | 1598_._294_._peg_._2123 or 1598_._294_._peg_._2710 or 1598_._294_._peg_._2741 | -
methionyl aminopeptidase | H2O + gly-asn-L ⇌ Glycine + L-Asparagine | cytosol | - | 1598_._294_._peg_._296 or 1598_._294_._peg_._2000 | -
Taurodeoxycholate amidohydrolase | H2O + Taurodeoxycholate ⇌ Taurine + Deoxycholate | cytosol | 3.5.1.24 | 1598_._294_._peg_._2123 or 1598_._294_._peg_._2710 or 1598_._294_._peg_._2741 | -
thiazole phosphate synthesis | ATP + L-Tyrosine + L-Cysteine + 1-deoxy-D-xylulose5-phosphate → H2O + CO2 + PPi + AMP + L-Alanine + 2 H+ + 4-Methyl-5--2-phosphoethyl-thiazole + 4-Hydroxy-benzylalcohol | cytosol | - | 1598_._294_._peg_._2051 | -
O-Acylcarnitine acylhydrolase | H2O + O-Acylcarnitine ⇌ Carboxylic acid + H+ + Carnitine | cytosol | 3.1.1.28 | 1598_._294_._peg_._2025 | -
rxn07056 | H2O + Amide ⇌ NH3 + Carboxylic acid | cytosol | 3.5.1.1, 3.5.1.12, 3.5.1.19 | 1598_._294_._peg_._1 | -
palmitoyl-lipoteichoic acid synthesis (n=24), linked, glucose substituted | 24 UDP-glucose + Palmitoyllipoteichoic acid (n=24), linked, unsubstituted ⇌ 24 UDP + Palmitoyllipoteichoic acid (n=24), linked, glucose substituted | cytosol | 2.4.1.52 | 1598_._294_._peg_._1643 | -
[Acyl-carrier-protein] acetyltransferase | CoA + Myristoyl-ACP ⇌ Myristoyl-CoA + ACP | cytosol | - | 1598_._294_._peg_._66 | -
stearyl-ACP:[acyl-carrier-protein] transferase | CoA + H+ + Octodecanoyl-ACP ⇌ strcoa + ACP | cytosol | 2.3.1.3 | 1598_._294_._peg_._66 | -
13-methyl-tetra-decanoyl-ACP:[acyl-carrier-protein] transferase | CoA + 2 H+ + 13-methyl-tetra-decanoyl-ACP ⇌ fa3coa + ACP | cytosol | 2.3.1.0 | 1598_._294_._peg_._66 | -
2-methylbutanoyl-CoA:[acyl-carrier-protein] transferase | 2-Methylbutyryl-CoA + ACP ⇌ CoA + H+ + 2-methylbutyryl-ACP | cytosol | 2.3.1.0 | 1598_._294_._peg_._66 | -
4-methyl-3-oxo-hexanoyl-ACP:malonyl-[acyl-carrier-protein] C-acyltransferase (decarboxylating) | Malonyl-acyl-carrierprotein- + 2-methylbutyryl-ACP → CO2 + ACP + 4-methyl-3-oxo-hexanoyl-ACP | cytosol | 2.3.1.0 | 1598_._294_._peg_._64 and 1598_._294_._peg_._68 | -
2-methylpropionyl-CoA:[acyl-carrier-protein] transferase | Isobutyryl-CoA + ACP ⇌ CoA + H+ + isobutyryl-ACP | cytosol | 2.3.1.0 | 1598_._294_._peg_._66 | -
2-methylpropionyl-ACP:malonyl-[acyl-carrier-protein] C-acyltransferase (decarboxylating) | Malonyl-acyl-carrierprotein- + isobutyryl-ACP → CO2 + ACP + 4-methyl-3-oxo-pentanoyl-ACP | cytosol | 2.3.1.0 | 1598_._294_._peg_._64 and 1598_._294_._peg_._68 | -
14-methyl-hexa-decanoyl-ACP:[acyl-carrier-protein] transferase | CoA + 2 H+ + 14-methyl-hexa-decanoyl-ACP ⇌ fa12coa + ACP | cytosol | 2.3.1.0 | 1598_._294_._peg_._66 | -
anteisoheptadecanoyl-1-acylglycerol-3-phosphate O-acyltransferase | fa12coa + 1-anteisoheptadecanoyl-sn-glycerol 3-phosphate → CoA + H+ + 1,2-dianteisoheptadecanoyl-sn-glycerol 3-phosphate | cytosol | 2.3.1.51 | - | -
anteisoheptadecanoyl-Diacylglycerol kinase | ATP + 1,2-Dianteisoheptadecanoyl-sn-glycerol ⇌ ADP + 1,2-dianteisoheptadecanoyl-sn-glycerol 3-phosphate | cytosol | 2.7.1.107 | 1598_._294_._peg_._1052 | -
anteisoheptadecanoyl-phosphatidate cytidylyltransferase | CTP + 1,2-dianteisoheptadecanoyl-sn-glycerol 3-phosphate ⇌ PPi + H+ + CDP-1,2-dianteisoheptadecanoylglycerol | cytosol | 2.7.7.41 | 1598_._294_._peg_._1823 | -
anteisoheptadecanoyl-CDPdiacylglycerol:sn-glycerol-3-phosphate 3-phosphatidyltransferase | Glycerol-3-phosphate + CDP-1,2-dianteisoheptadecanoylglycerol ⇌ CMP + Dianteisoheptadecanoylphosphatidylglycerophosphate | cytosol | 2.7.8.5 | 1598_._294_._peg_._760 | -
anteisoheptadecanoyl-Phosphatidylglycerophosphate phosphohydrolase | H2O + Dianteisoheptadecanoylphosphatidylglycerophosphate → Phosphate + H+ + Dianteisoheptadecanoylphosphatidylglycerol | cytosol | 3.1.3.27 | - | -
anteisoheptadecanoyl-cardiolipin synthase | 2 Dianteisoheptadecanoylphosphatidylglycerol → Glycerol + Anteisoheptadecanoylcardiolipin (B. subtilis) | cytosol | - | - | -
Glycerophosphodiester phosphodiesterase (Glycerophosphoglycerol) | H2O + Glycerophosphoglycerol ⇌ H+ + Glycerol-3-phosphate + Glycerol | cytosol | 3.1.4.46 | 1598_._294_._peg_._1557 | -
isopentadecanoyl-CDPdiacylglycerol:sn-glycerol-3-phosphate 3-phosphatidyltransferase | Glycerol-3-phosphate + CDP-1,2-diisopentadecanoylglycerol ⇌ CMP + Diisopentadecanoylphosphatidylglycerophosphate | cytosol | 2.7.8.5 | 1598_._294_._peg_._760 | -
anteisopentadecanoyl-CDPdiacylglycerol:sn-glycerol-3-phosphate 3-phosphatidyltransferase | Glycerol-3-phosphate + CDP-1,2-dianteisopentadecanoylglycerol ⇌ CMP + Dianteisopentadecanoylphosphatidylglycerophosphate | cytosol | 2.7.8.5 | 1598_._294_._peg_._760 | -
Phosphatidylglycerol synthase (n-C16:0) | Glycerol-3-phosphate + CDP-1,2-dihexadecanoylglycerol ⇌ CMP + Phosphatidylglycerophosphate dihexadecanoyl | cytosol | 2.7.8.5 | 1598_._294_._peg_._760 | -
Phosphatidylglycerol synthase (n-C18:1) | Glycerol-3-phosphate + CDP-1,2-dioctadec-11-enoylglycerol ⇌ CMP + Phosphatidylglycerophosphate dioctadec-11-enoyl | cytosol | 2.7.8.5 | 1598_._294_._peg_._760 | -
isohexadecanoyl-CDPdiacylglycerol:sn-glycerol-3-phosphate 3-phosphatidyltransferase | Glycerol-3-phosphate + CDP-1,2-diisohexadecanoylglycerol ⇌ CMP + Diisohexadecanoylphosphatidylglycerophosphate | cytosol | 2.7.8.5 | 1598_._294_._peg_._760 | -
Phosphatidylglycerol synthase (n-C18:0) | Glycerol-3-phosphate + CDP-1,2-dioctadecanoylglycerol ⇌ CMP + Phosphatidylglycerophosphate dioctadecanoyl | cytosol | 2.7.8.5 | 1598_._294_._peg_._760 | -
Phosphatidylglycerol synthase (n-C14:1) | Glycerol-3-phosphate + CDP-1,2-ditetradec-7-enoylglycerol ⇌ CMP + Phosphatidylglycerophosphate ditetradec-7-enoyl | cytosol | 2.7.8.5 | 1598_._294_._peg_._760 | -
Phosphatidylglycerol synthase (n-C14:0) | Glycerol-3-phosphate + CDP-1,2-ditetradecanoylglycerol ⇌ CMP + Phosphatidylglycerophosphate ditetradecanoyl | cytosol | 2.7.8.5 | 1598_._294_._peg_._760 | -
isoheptadecanoyl-CDPdiacylglycerol:sn-glycerol-3-phosphate 3-phosphatidyltransferase | Glycerol-3-phosphate + CDP-1,2-diisoheptadecanoylglycerol ⇌ CMP + Diisoheptadecanoylphosphatidylglycerophosphate | cytosol | 2.7.8.5 | 1598_._294_._peg_._760 | -
isoheptadecanoyl-Phosphatidylglycerophosphate phosphohydrolase | H2O + Diisoheptadecanoylphosphatidylglycerophosphate → Phosphate + H+ + Diisoheptadecanoylphosphatidylglycerol | cytosol | 3.1.3.27 | - | -
isoheptadecanoyl-cardiolipin synthase | 2 Diisoheptadecanoylphosphatidylglycerol → Glycerol + Isoheptadecanoylcardiolipin (B. subtilis) | cytosol | - | - | -
isotetradecanoyl-CDPdiacylglycerol:sn-glycerol-3-phosphate 3-phosphatidyltransferase | Glycerol-3-phosphate + CDP-1,2-diisotetradecanoylglycerol ⇌ CMP + Diisotetradecanoylphosphatidylglycerophosphate | cytosol | 2.7.8.5 | 1598_._294_._peg_._760 | -
Phosphatidylglycerol synthase (n-C12:0) | Glycerol-3-phosphate + CDP-1,2-didodecanoylglycerol ⇌ CMP + Phosphatidylglycerophosphate didodecanoyl | cytosol | 2.7.8.5 | 1598_._294_._peg_._760 | -
Phosphatidylglycerol synthase (n-C16:1) | Glycerol-3-phosphate + CDP-1,2-dihexadec-9-enoylglycerol ⇌ CMP + Phosphatidylglycerophosphate dihexadec-9-enoyl | cytosol | 2.7.8.5 | 1598_._294_._peg_._760 | -
anteisoheptadecanoyl-glycerol-3-phosphate O-acyltransferase | Glycerol-3-phosphate + fa12coa → CoA + 1-anteisoheptadecanoyl-sn-glycerol 3-phosphate | cytosol | 2.3.1.15 | - | -
isoheptadecanoyl-glycerol-3-phosphate O-acyltransferase | Glycerol-3-phosphate + fa11coa → CoA + 1-isoheptadecanoyl-sn-glycerol 3-phosphate | cytosol | 2.3.1.15 | - | -
isoheptadecanoyl-1-acylglycerol-3-phosphate O-acyltransferase | fa11coa + 1-isoheptadecanoyl-sn-glycerol 3-phosphate → CoA + H+ + 1,2-diisoheptadecanoyl-sn-glycerol 3-phosphate | cytosol | 2.3.1.51 | - | -
isoheptadecanoyl-Diacylglycerol kinase | ATP + 1,2-Diisoheptadecanoyl-sn-glycerol ⇌ ADP + 1,2-diisoheptadecanoyl-sn-glycerol 3-phosphate | cytosol | 2.7.1.107 | 1598_._294_._peg_._1052 | -
isoheptadecanoyl-phosphatidate cytidylyltransferase | CTP + 1,2-diisoheptadecanoyl-sn-glycerol 3-phosphate ⇌ PPi + H+ + CDP-1,2-diisoheptadecanoylglycerol | cytosol | 2.7.7.41 | 1598_._294_._peg_._1823 | -
isoheptadecanoyl-CDPdiacylglycerol-serine O-phosphatidyltransferase | L-Serine + CDP-1,2-diisoheptadecanoylglycerol → CMP + 2 H+ + Diisoheptadecanoylphosphatidylserine | cytosol | 2.7.8.8 | - | -
isoheptadecanoyl-phosphatidylserine decarboxylase | 2 H+ + Diisoheptadecanoylphosphatidylserine → CO2 + Diisoheptadecanoylphosphatidylethanolamine | cytosol | 4.1.1.65 | - | -
Lysophospholipase L2 (2-acylglycerophosphotidate, n-C18:0) | 2 H+ + Glycerol-3-phosphate + ocdca → H2O + 2-octadecanoyl-sn-glycerol 3-phosphate | cytosol | 3.1.1.5 | - | -
Phospholipase A1 (phosphatidate, n-C18:0) (periplasm) | H+ + ocdca + 2-octadecanoyl-sn-glycerol 3-phosphate → H2O + 1,2-dioctadecanoyl-sn-glycerol 3-phosphate | cytosol | 3.1.1.32 | - | -
CDP-diacylglycerol synthetase (n-C18:0) | CTP + 1,2-dioctadecanoyl-sn-glycerol 3-phosphate ⇌ PPi + H+ + CDP-1,2-dioctadecanoylglycerol | cytosol | 2.7.7.41 | 1598_._294_._peg_._1823 | -
diacylglycerol kinase (n-C18:0) | ATP + 1,2-Diacyl-sn-glycerol dioctadecanoyl ⇌ ADP + 1,2-dioctadecanoyl-sn-glycerol 3-phosphate | cytosol | 2.7.1.107 | 1598_._294_._peg_._1052 | -
anteisoheptadecanoyl-CDPdiacylglycerol-serine O-phosphatidyltransferase | L-Serine + CDP-1,2-dianteisoheptadecanoylglycerol → CMP + 2 H+ + Dianteisoheptadecanoylphosphatidylserine | cytosol | 2.7.8.8 | - | -
anteisoheptadecanoyl-phosphatidylserine decarboxylase | 2 H+ + Dianteisoheptadecanoylphosphatidylserine → CO2 + Dianteisoheptadecanoylphosphatidylethanolamine | cytosol | 4.1.1.65 | - | -
12-methyl-tetra-decanoyl-ACP:[acyl-carrier-protein] transferase | CoA + 2 H+ + 12-methyl-tetra-decanoyl-ACP ⇌ fa4coa + ACP | cytosol | 2.3.1.0 | 1598_._294_._peg_._66 | -
12-methyl-tridecanoyl-ACP:[acyl-carrier-protein] transferase | CoA + 2 H+ + 12-methyl-tridecanoyl-ACP ⇌ fa1coa + ACP | cytosol | 2.3.1.0 | 1598_._294_._peg_._66 | -
15-methyl-hexa-decanoyl-ACP:[acyl-carrier-protein] transferase | CoA + 2 H+ + 15-methyl-hexa-decanoyl-ACP ⇌ fa11coa + ACP | cytosol | 2.3.1.0 | 1598_._294_._peg_._66 | -
14-methyl-pentadecanoyl-ACP:[acyl-carrier-protein] transferase | CoA + 2 H+ + 14-methyl-pentadecanoyl-ACP ⇌ fa6coa + ACP | cytosol | 2.3.1.0 | 1598_._294_._peg_._66 | -
3-methylbutanoyl-CoA:[acyl-carrier-protein] transferase | Isovaleryl-CoA + ACP ⇌ CoA + H+ + isovaleryl-ACP | cytosol | 2.3.1.0 | 1598_._294_._peg_._66 | -
3-methylbutanoyl-ACP:malonyl-[acyl-carrier-protein] C-acyltransferase (decarboxylating) | Malonyl-acyl-carrierprotein- + isovaleryl-ACP → CO2 + ACP + 5-methyl-3-oxo-hexanoyl-ACP | cytosol | 2.3.1.0 | 1598_._294_._peg_._64 and 1598_._294_._peg_._68 | -
5-methyl-3-oxo-hexanoyl-ACP:NADP+ oxidoreductase | NADPH + H+ + 5-methyl-3-oxo-hexanoyl-ACP → NADP + 5-methyl-3-hydroxy-hexanoyl-ACP | cytosol | 1.1.1.0 | - | -
5-methyl-3-hydroxy-hexanoyl-ACP hydro-lyase | 5-methyl-3-hydroxy-hexanoyl-ACP → H2O + 5-methyl-trans-hex-2-enoyl-ACP | cytosol | 4.2.1.0 | - | -
5-methyl-trans-hex-2-enoyl-ACP:NAD+ oxidoreductase (A-specific) | NADH + H+ + 5-methyl-trans-hex-2-enoyl-ACP → NAD + 5-methyl-hexanoyl-ACP | cytosol | 1.3.1.0 | 1598_._294_._peg_._588 | -
5-methyl-hexanoyl-ACP:malonyl-[acyl-carrier-protein] C-acyltransferase (decarboxylating) | Malonyl-acyl-carrierprotein- + 5-methyl-hexanoyl-ACP → CO2 + ACP + 7-methyl-3-oxo-octanoyl-ACP | cytosol | 2.3.1.0 | 1598_._294_._peg_._64 and 1598_._294_._peg_._68 | -
7-methyl-3-oxo-octanoyl-ACP:NADP+ oxidoreductase | NADPH + H+ + 7-methyl-3-oxo-octanoyl-ACP → NADP + 7-methyl-3-hydroxy-octanoyl-ACP | cytosol | 1.1.1.0 | - | -
7-methyl-3-hydroxy-octanoyl-ACP hydro-lyase | 7-methyl-3-hydroxy-octanoyl-ACP → H2O + 7-methyl-trans-oct-2-enoyl-ACP | cytosol | 4.2.1.0 | - | -
7-methyl-trans-oct-2-enoyl-ACP:NAD+ oxidoreductase (A-specific) | NADH + H+ + 7-methyl-trans-oct-2-enoyl-ACP → NAD + 7-methyl-octanoyl-ACP | cytosol | 1.3.1.0 | 1598_._294_._peg_._588 | -
7-methyl-octanoyl-ACP:malonyl-[acyl-carrier-protein] C-acyltransferase (decarboxylating) | Malonyl-acyl-carrierprotein- + 7-methyl-octanoyl-ACP → CO2 + ACP + 9-methyl-3-oxo-decanoyl-ACP | cytosol | 2.3.1.0 | 1598_._294_._peg_._64 and 1598_._294_._peg_._68 | -
9-methyl-3-oxo-decanoyl-ACP:NADP+ oxidoreductase | NADPH + H+ + 9-methyl-3-oxo-decanoyl-ACP → NADP + 9-methyl-3-hydroxy-decanoyl-ACP | cytosol | 1.1.1.0 | - | -
9-methyl-3-hydroxy-decanoyl-ACP hydro-lyase | 9-methyl-3-hydroxy-decanoyl-ACP → H2O + 9-methyl-trans-dec-2-enoyl-ACP | cytosol | 4.2.1.0 | - | -
9-methyl-trans-dec-2-enoyl-ACP:NAD+ oxidoreductase (A-specific) | NADH + H+ + 9-methyl-trans-dec-2-enoyl-ACP → NAD + 9-methyl-decanoyl-ACP | cytosol | 1.3.1.0 | 1598_._294_._peg_._588 | -
9-methyl-decanoyl-ACP:malonyl-[acyl-carrier-protein] C-acyltransferase (decarboxylating) | Malonyl-acyl-carrierprotein- + 9-methyl-decanoyl-ACP → CO2 + ACP + 11-methyl-3-oxo-dodecanoyl-ACP | cytosol | 2.3.1.0 | 1598_._294_._peg_._64 and 1598_._294_._peg_._68 | -
11-methyl-3-oxo-dodecanoyl-ACP:NADP+ oxidoreductase | NADPH + H+ + 11-methyl-3-oxo-dodecanoyl-ACP → NADP + 11-methyl-3-hydroxy-dodecanoyl-ACP | cytosol | 1.1.1.0 | - | -
11-methyl-3-hydroxy-dodecanoyl-ACP hydro-lyase | 11-methyl-3-hydroxy-dodecanoyl-ACP → H2O + 11-methyl-trans-dodec-2-enoyl-ACP | cytosol | 4.2.1.0 | - | -
11-methyl-trans-dodec-2-enoyl-ACP:NAD+ oxidoreductase (A-specific) | NADH + H+ + 11-methyl-trans-dodec-2-enoyl-ACP → NAD + 11-methyl-dodecanoyl-ACP | cytosol | 1.3.1.0 | 1598_._294_._peg_._588 | -
11-methyl-dodecanoyl-ACP:malonyl-[acyl-carrier-protein] C-acyltransferase (decarboxylating) | Malonyl-acyl-carrierprotein- + 11-methyl-dodecanoyl-ACP → CO2 + ACP + 13-methyl-3-oxo-tetra-decanoyl-ACP | cytosol | 2.3.1.0 | 1598_._294_._peg_._64 and 1598_._294_._peg_._68 | -
13-methyl-3-oxo-tetra-decanoyl-ACP:NADP+ oxidoreductase | NADPH + H+ + 13-methyl-3-oxo-tetra-decanoyl-ACP → NADP + 13-methyl-3-hydroxy-tetra-decanoyl-ACP | cytosol | 1.1.1.0 | - | -
13-methyl-3-hydroxy-tetra-decanoyl-ACP hydro-lyase | 13-methyl-3-hydroxy-tetra-decanoyl-ACP → H2O + 13-methyl-trans-tetra-dec-2-enoyl-ACP | cytosol | 4.2.1.0 | - | -
13-methyl-trans-tetra-dec-2-enoyl-ACP:NAD+ oxidoreductase (A-specific) | NADH + H+ + 13-methyl-trans-tetra-dec-2-enoyl-ACP → NAD + 13-methyl-tetra-decanoyl-ACP | cytosol | 1.3.1.0 | 1598_._294_._peg_._588 | -
13-methyl-tetra-decanoyl-ACP:malonyl-[acyl-carrier-protein] C-acyltransferase (decarboxylating) | Malonyl-acyl-carrierprotein- + 13-methyl-tetra-decanoyl-ACP → CO2 + ACP + 15-methyl-3-oxo-hexa-decanoyl-ACP | cytosol | 2.3.1.0 | 1598_._294_._peg_._64 and 1598_._294_._peg_._68 | -
15-methyl-3-oxo-hexa-decanoyl-ACP:NADP+ oxidoreductase | NADPH + H+ + 15-methyl-3-oxo-hexa-decanoyl-ACP → NADP + 15-methyl-3-hydroxy-hexa-decanoyl-ACP | cytosol | 1.1.1.0 | - | -
15-methyl-3-hydroxy-hexa-decanoyl-ACP hydro-lyase | 15-methyl-3-hydroxy-hexa-decanoyl-ACP → H2O + 15-methyl-trans-hexa-dec-2-enoyl-ACP | cytosol | 4.2.1.0 | - | -
15-methyl-trans-hexa-dec-2-enoyl-ACP:NAD+ oxidoreductase (A-specific) | NADH + H+ + 15-methyl-trans-hexa-dec-2-enoyl-ACP → NAD + 15-methyl-hexa-decanoyl-ACP | cytosol | 1.3.1.0 | 1598_._294_._peg_._588 | -
4-methyl-3-oxo-hexanoyl-ACP:NADP+ oxidoreductase | NADPH + H+ + 4-methyl-3-oxo-hexanoyl-ACP → NADP + 4-methyl-3-hydroxy-hexanoyl-ACP | cytosol | 1.1.1.0 | - | -
4-methyl-3-hydroxy-hexanoyl-ACP hydro-lyase | 4-methyl-3-hydroxy-hexanoyl-ACP → H2O + 4-methyl-trans-hex-2-enoyl-ACP | cytosol | 4.2.1.0 | - | -
4-methyl-trans-hex-2-enoyl-ACP:NAD+ oxidoreductase (A-specific) | NADH + H+ + 4-methyl-trans-hex-2-enoyl-ACP → NAD + 4-methyl-hexanoyl-ACP | cytosol | 1.3.1.0 | 1598_._294_._peg_._588 | -
4-methyl-hexanoyl-ACP:malonyl-[acyl-carrier-protein] C-acyltransferase (decarboxylating) | Malonyl-acyl-carrierprotein- + 4-methyl-hexanoyl-ACP → CO2 + ACP + 6-methyl-3-oxo-octanoyl-ACP | cytosol | 2.3.1.0 | 1598_._294_._peg_._64 and 1598_._294_._peg_._68 | -
6-methyl-3-oxo-octanoyl-ACP:NADP+ oxidoreductase | NADPH + H+ + 6-methyl-3-oxo-octanoyl-ACP → NADP + 6-methyl-3-hydroxy-octanoyl-ACP | cytosol | 1.1.1.0 | - | -
6-methyl-3-hydroxy-octanoyl-ACP hydro-lyase | 6-methyl-3-hydroxy-octanoyl-ACP → H2O + 6-methyl-trans-oct-2-enoyl-ACP | cytosol | 4.2.1.0 | - | -
6-methyl-trans-oct-2-enoyl-ACP:NAD+ oxidoreductase (A-specific) | NADH + H+ + 6-methyl-trans-oct-2-enoyl-ACP → NAD + 6-methyl-octanoyl-ACP | cytosol | 1.3.1.0 | 1598_._294_._peg_._588 | -
6-methyl-octanoyl-ACP:malonyl-[acyl-carrier-protein] C-acyltransferase (decarboxylating) | Malonyl-acyl-carrierprotein- + 6-methyl-octanoyl-ACP → CO2 + ACP + 8-methyl-3-oxo-decanoyl-ACP | cytosol | 2.3.1.0 | 1598_._294_._peg_._64 and 1598_._294_._peg_._68 | -
8-methyl-3-oxo-decanoyl-ACP:NADP+ oxidoreductase | NADPH + H+ + 8-methyl-3-oxo-decanoyl-ACP → NADP + 8-methyl-3-hydroxy-decanoyl-ACP | cytosol | 1.1.1.0 | - | -
8-methyl-3-hydroxy-decanoyl-ACP hydro-lyase | 8-methyl-3-hydroxy-decanoyl-ACP → H2O + 8-methyl-trans-dec-2-enoyl-ACP | cytosol | 4.2.1.0 | - | -
8-methyl-trans-dec-2-enoyl-ACP:NAD+ oxidoreductase (A-specific) | NADH + H+ + 8-methyl-trans-dec-2-enoyl-ACP → NAD + 8-methyl-decanoyl-ACP | cytosol | 1.3.1.0 | 1598_._294_._peg_._588 | -
8-methyl-decanoyl-ACP:malonyl-[acyl-carrier-protein] C-acyltransferase (decarboxylating) | Malonyl-acyl-carrierprotein- + 8-methyl-decanoyl-ACP → CO2 + ACP + 10-methyl-3-oxo-dodecanoyl-ACP | cytosol | 2.3.1.0 | 1598_._294_._peg_._64 and 1598_._294_._peg_._68 | -
10-methyl-3-oxo-dodecanoyl-ACP:NADP+ oxidoreductase | NADPH + H+ + 10-methyl-3-oxo-dodecanoyl-ACP → NADP + 10-methyl-3-hydroxy-dodecanoyl-ACP | cytosol | 1.1.1.0 | - | -
10-methyl-3-hydroxy-dodecanoyl-ACP hydro-lyase | 10-methyl-3-hydroxy-dodecanoyl-ACP → H2O + 10-methyl-trans-dodec-2-enoyl-ACP | cytosol | 4.2.1.0 | - | -
10-methyl-trans-dodec-2-enoyl-ACP:NAD+ oxidoreductase (A-specific) | NADH + H+ + 10-methyl-trans-dodec-2-enoyl-ACP → NAD + 10-methyl-dodecanoyl-ACP | cytosol | 1.3.1.0 | 1598_._294_._peg_._588 | -
10-methyl-dodecanoyl-ACP:malonyl-[acyl-carrier-protein] C-acyltransferase (decarboxylating) | Malonyl-acyl-carrierprotein- + 10-methyl-dodecanoyl-ACP → CO2 + ACP + 12-methyl-3-oxo-tetra-decanoyl-ACP | cytosol | 2.3.1.0 | 1598_._294_._peg_._64 and 1598_._294_._peg_._68 | -
12-methyl-3-oxo-tetra-decanoyl-ACP:NADP+ oxidoreductase | NADPH + H+ + 12-methyl-3-oxo-tetra-decanoyl-ACP → NADP + 12-methyl-3-hydroxy-tetra-decanoyl-ACP | cytosol | 1.1.1.0 | - | -
12-methyl-3-hydroxy-tetra-decanoyl-ACP hydro-lyase | 12-methyl-3-hydroxy-tetra-decanoyl-ACP → H2O + 12-methyl-trans-tetra-dec-2-enoyl-ACP | cytosol | 4.2.1.0 | - | -
12-methyl-trans-tetra-dec-2-enoyl-ACP:NAD+ oxidoreductase (A-specific) | NADH + H+ + 12-methyl-trans-tetra-dec-2-enoyl-ACP → NAD + 12-methyl-tetra-decanoyl-ACP | cytosol | 1.3.1.0 | 1598_._294_._peg_._588 | -
12-methyl-tetra-decanoyl-ACP:malonyl-[acyl-carrier-protein] C-acyltransferase (decarboxylating) | Malonyl-acyl-carrierprotein- + 12-methyl-tetra-decanoyl-ACP → CO2 + ACP + 14-methyl-3-oxo-hexa-decanoyl-ACP | cytosol | 2.3.1.0 | 1598_._294_._peg_._64 and 1598_._294_._peg_._68 | -
14-methyl-3-oxo-hexa-decanoyl-ACP:NADP+ oxidoreductase | NADPH + H+ + 14-methyl-3-oxo-hexa-decanoyl-ACP → NADP + 14-methyl-3-hydroxy-hexa-decanoyl-ACP | cytosol | 1.1.1.0 | - | -
14-methyl-3-hydroxy-hexa-decanoyl-ACP hydro-lyase | 14-methyl-3-hydroxy-hexa-decanoyl-ACP → H2O + 14-methyl-trans-hexa-dec-2-enoyl-ACP | cytosol | 4.2.1.0 | - | -
14-methyl-trans-hexa-dec-2-enoyl-ACP:NAD+ oxidoreductase (A-specific) | NADH + H+ + 14-methyl-trans-hexa-dec-2-enoyl-ACP → NAD + 14-methyl-hexa-decanoyl-ACP | cytosol | 1.3.1.0 | 1598_._294_._peg_._588 | -
DNA replication | → DNA replication | cytosol | - | 1598_._294_._peg_._1000 and 1598_._294_._peg_._103 and 1598_._294_._peg_._104 and 1598_._294_._peg_._1064 and 1598_._294_._peg_._1143 and 1598_._294_._peg_._1149 and 1598_._294_._peg_._2449 and 1598_._294_._peg_._2464 and 1598_._294_._peg_._2738 and 1598_._294_._peg_._458 and 1598_._294_._peg_._459 and 1598_._294_._peg_._468 and 1598_._294_._peg_._482 and 1598_._294_._peg_._485 and 1598_._294_._peg_._486 and 1598_._294_._peg_._891 and 1598_._294_._peg_._95 and 1598_._294_._peg_._97 and 1598_._294_._peg_._98 | -
ATP:guanidinoethyyl-methyl-phosphate phosphotransferase | ATP + Guanidinoethyl methyl phosphate ⇌ ADP + H+ + N'-Phosphoguanidinoethyl methyl phosphate | cytosol | 2.7.3.7 | 1598_._294_._peg_._1154 | -
O-Succinylbenzoyl-CoA 1,4-dihydroxy-2-naphthoate-lyase | Succinylbenzoyl-CoA → CoA + 1-4-Dihydroxy-2-naphthoate | cytosol | 4.1.3.36 | 1598_._294_._peg_._2165 | -
ATP:D-ribose-5-phosphate 1-phosphotransferase | ATP + H+ + ribose-5-phosphate ⇌ ADP + Ribose 1,5-bisphosphate | cytosol | 2.7.1.18 | 1598_._294_._peg_._1296 or 1598_._294_._peg_._528 or 1598_._294_._peg_._529 | -
isopentadecanoyl-lipoteichoic acid synthesis (n=24), linked, glucose substituted | 24 UDP-glucose + Isopentadecanoyllipoteichoic acid (n=24), linked, unsubstituted ⇌ 24 UDP + Isopentadecanoyllipoteichoic acid (n=24), linked, glucose substituted | cytosol | 2.4.1.52 | 1598_._294_._peg_._1643 | -
rxn03463 | CMP-N-acetylneuraminate + GT1a ⇌ CMP + H+ + GQ1 | cytosol | 2.4.99.8 | 1598_._294_._peg_._1993 | -
Lactose galactohydrolase | H2O + LACT ⇌ D-Glucose + Galactose | cytosol | 3.2.1.108, 3.2.1.23 | (1598_._294_._peg_._130 or 1598_._294_._peg_._1488) or (1598_._294_._peg_._131 or 1598_._294_._peg_._1489) | -
Maltodextrin glucosidase (maltopentaose) | H2O + Maltopentaose ⇌ D-Glucose + Maltotetraose | cytosol | - | 1598_._294_._peg_._1646 | -
Maltodextrin glucosidase (maltohexaose) | H2O + Maltohexaose ⇌ D-Glucose + Maltopentaose | cytosol | - | 1598_._294_._peg_._1646 | -
Maltodextrin glucosidase (maltotetraose) | H2O + Maltotetraose ⇌ D-Glucose + Amylotriose | cytosol | - | 1598_._294_._peg_._1646 | -
D-glucose aldose-ketose-isomerase | D-Glucose ⇌ D-Fructose | cytosol | 5.3.1.5 | 1598_._294_._peg_._1881 or 1598_._294_._peg_._2242 | -
ATP:D-fructose 6-phosphotransferase | ATP + D-Fructose ⇌ ADP + H+ + D-fructose-6-phosphate | cytosol | 2.7.1.1, 2.7.1.4 | 1598_._294_._peg_._1101 or 1598_._294_._peg_._702 | -
ITP:D-fructose-6-phosphate 1-phosphotransferase | ITP + D-fructose-6-phosphate ⇌ H+ + IDP + D-fructose-1,6-bisphosphate | cytosol | 2.7.1.11 | 1598_._294_._peg_._1180 or 1598_._294_._peg_._2709 | -
UTP:D-fructose-6-phosphate 1-phosphotransferase | UTP + D-fructose-6-phosphate ⇌ UDP + H+ + D-fructose-1,6-bisphosphate | cytosol | 2.7.1.11 | 1598_._294_._peg_._1180 or 1598_._294_._peg_._2709 | -